Aflatoxin biosynthesis in Mycobacterium tuberculosis KZN 4207
Subsystem of Path2Models BMID000000141984, a genome-scale metabolic model of Mycobacterium tuberculosis KZN 4207. It holds 1 reaction and 3 genes.
The model assigns no subsystems; reactions are grouped by the KEGG pathway of their KEGG reaction, so a group may be only a fragment of its pathway. Arrows are two-way because the pipeline did not curate directions.

reaction | equation | compartment | EC | gene rule | PMID
MNXR358_i: Acetyl-CoA:carbon-dioxide ligase (ADP-forming) | H(+) + malonyl-CoA(5-) + ADP + phosphate <-> acetyl-CoA(4-) + ATP + bicarbonate | intracellular | 6.4.1.2 | TBSG_03105 or TBSG_01481 or TBSG_03356 | -